BT (cumbof/muODE): indole-3-acetate biosynthesis VI (bacteria)
Organism: an organism or community that the file does not name
10 reactions and 5 genes.

1. L-Aspartate:2-oxoglutarate aminotransferase (rxn00260_c0), EC 2.6.1.1, 2.6.1.57, 2.6.1.27
   2-Oxoglutarate + L-Aspartate <=> L-Glutamate + Oxaloacetate  (cytosol)
   Genes: CP092641_1_1259 or CP092641_1_1607 or CP092641_1_274 or CP092641_1_3452

2. L-Tryptophan:2-oxoglutarate aminotransferase (rxn00483_c0), EC 2.6.1.1, 2.6.1.57, 2.6.1.27
   2-Oxoglutarate + L-Tryptophan <=> L-Glutamate + Indolepyruvate  (cytosol)
   Genes: CP092641_1_1259 or CP092641_1_1607 or CP092641_1_274 or CP092641_1_3452

3. L-Phenylalanine:2-oxoglutarate aminotransferase (rxn00493_c0), EC 2.6.1.1, 2.6.1.57, 2.6.1.27
   2-Oxoglutarate + L-Phenylalanine <=> L-Glutamate + Phenylpyruvate  (cytosol)
   Genes: CP092641_1_1259 or CP092641_1_1607 or CP092641_1_274 or CP092641_1_3452

4. L-Tyrosine:2-oxoglutarate aminotransferase (rxn00527_c0), EC 2.6.1.1, 2.6.1.57, 2.6.1.27
   2-Oxoglutarate + L-Tyrosine <=> L-Glutamate + p-hydroxyphenylpyruvate  (cytosol)
   Genes: CP092641_1_1259 or CP092641_1_1607 or CP092641_1_274 or CP092641_1_3452

5. L-Cysteine:2-oxoglutarate aminotransferase (rxn00647_c0), EC 2.6.1.1, 2.6.1.57, 2.6.1.27
   2-Oxoglutarate + L-Cysteine <=> L-Glutamate + Mercaptopyruvate  (cytosol)
   Genes: CP092641_1_1259 or CP092641_1_1607 or CP092641_1_274 or CP092641_1_3452

6. L-Cysteate:2-oxoglutarate aminotransferase (rxn01757_c0), EC 2.6.1.1, 2.6.1.57, 2.6.1.27
   2-Oxoglutarate + L-Cysteate <=> L-Glutamate + 3-Sulfopyruvate  (cytosol)
   Genes: CP092641_1_1259 or CP092641_1_1607 or CP092641_1_274 or CP092641_1_3452

7. 3-Sulfino-L-alanine:2-oxoglutarate aminotransferase (rxn01906_c0), EC 2.6.1.1, 2.6.1.57, 2.6.1.27
   2-Oxoglutarate + 3-Sulfinoalanine <=> L-Glutamate + 3-Sulfinopyruvate  (cytosol)
   Genes: CP092641_1_1259 or CP092641_1_1607 or CP092641_1_274 or CP092641_1_3452

8. 5-Hydroxy-L-tryptophan:2-oxoglutarate aminotransferase (rxn01947_c0), EC 2.6.1.1, 2.6.1.57, 2.6.1.27
   2-Oxoglutarate + 5-Hydroxy-L-tryptophan <=> L-Glutamate + 5-Hydroxyindolepyruvate  (cytosol)
   Genes: CP092641_1_1259 or CP092641_1_1607 or CP092641_1_274 or CP092641_1_3452

9. L-erythro-4-Hydroxyglutamate:2-oxoglutarate aminotransferase (rxn15507_c0), EC 2.6.1.1, 2.6.1.57, 2.6.1.27
   2-Oxoglutarate + (2S,4R)-2-amino-4-hydroxypentanedioate <=> L-Glutamate + (2R)-2-hydroxy-4-oxopentanedioate  (cytosol)
   Genes: CP092641_1_1259 or CP092641_1_1607 or CP092641_1_274 or CP092641_1_3452

10. 3-(indol-3-yl)pyruvate carboxy-lyase [(2-indol-3-yl)acetaldehyde-forming] (rxn01450_c0), EC 4.1.1.43
   H+ + Indolepyruvate => CO2 + Indoleacetaldehyde  (cytosol)
   Genes: CP092641_1_3023

Genes: CP092641_1_1259, CP092641_1_1607, CP092641_1_274, CP092641_1_3452, CP092641_1_3023